# Fatty acid degradation - Synechococcus sp. CC9902
KEGG pathway sye00071
Organism: Synechococcus sp. CC9902 (Prokaryotes > Bacteria > Cyanobacteriota > Synechococcus)
Genes are placed on KEGG's reference pathway by orthology. The organism may not use every step.
Class: Metabolism > Lipid metabolism

Reactions:
  Hexadecanoic acid <=> Palmitoyl-CoA. ATP + Hexadecanoic acid + CoA <=> AMP + Palmitoyl-CoA + Diphosphate (R01280, EC 6.2.1.3). Catalysed by long-chain-fatty-acid---CoA ligase: Syncc9902_0660.
  Aldehyde <=> Fatty acid. Aldehyde + NAD+ + H2O <=> Fatty acid + NADH + H+ (R00631, EC 1.2.1.3). Catalysed by aldehyde dehydrogenase (NAD+): Syncc9902_1838.

Modules complete in this genome:
  beta-Oxidation, acyl-CoA synthesis (M00086)
